Organism: Homo sapiens
Category: Metabolite Pathway / Metabolic

Summary
A triglyceride (TG, triacylglycerol, TAG, or triacylglyceride) is an ester derived from glycerol and three fatty acids. Triglycerides are the main constituents of body fat in humans and other animals, as well as vegetable fat. They are also present in the blood to enable the bidirectional transference of adipose fat and blood glucose from the liver, and are a major component of human skin oils. (Wikipedia) De novo biosynthesis of triglycerides is also known as the phosphatidic acid pathway, and it is mainly associated with the liver and adipose tissue. All membrane-localized enzymes are coloured dark green in the image. First, dihydroxyacetone phosphate (or glycerone phosphate) from glycolysis is used by the cytosolic enzyme glycerol-3-phosphate dehydrogenase [NAD(+)] to synthesize sn-glycerol 3-phosphate. Second, the mitochondrial outer membrane enzyme glycerol-3-phosphate acyltransferase esterifies an acyl-group to the sn-1 position of sn-glycerol 3-phosphate to form 1-acyl-sn-glycerol 3-phosphate (lysophosphatidic acid or LPA). The next three steps are localized to the endoplasmic reticulum membrane. The enzyme 1-acyl-sn-glycerol-3-phosphate acyltransferase converts LPA into phosphatidic acid (1,2-diacyl-sn-glycerol 3-phosphate) by esterifying an acyl-group to the sn-2 position of the glycerol backbone. Next, magnesium-dependent phosphatidate phosphatase catalyzes the conversion of phosphatidic acid into diacylglycerol. Last, the enzyme diacylglycerol O-acyltransferase synthesizes triacylglycerol from diacylglycerol and a fatty acyl-CoA.

Reactions
1. NADH + Dihydroxyacetone phosphate + Hydrogen Ion => NAD + Glycerol 3-phosphate; catalyst: Glycerol-3-phosphate dehydrogenase [NAD(+)], cytoplasmic (GPD1)
2. Myristoleoyl-CoA + Glycerol 3-phosphate => Coenzyme A + LPA(14:1(9Z)/0:0); catalyst: Glycerol-3-phosphate acyltransferase 1, mitochondrial (GPAM)
3. Osbondoyl-CoA + LPA(14:1(9Z)/0:0) => Coenzyme A + PA(14:1(9Z)/22:5(4Z,7Z,10Z,13Z,16Z)); catalyst: 1-acyl-sn-glycerol-3-phosphate acyltransferase alpha (AGPAT1)
4. Water + PA(14:1(9Z)/22:5(4Z,7Z,10Z,13Z,16Z)) => DG(14:1(9Z)/22:5(4Z,7Z,10Z,13Z,16Z)/0:0) + Phosphate; catalyst: Phosphatidate phosphatase LPIN1 (LPIN1)
5. DG(14:1(9Z)/22:5(4Z,7Z,10Z,13Z,16Z)/0:0) + Osbondoyl-CoA => Coenzyme A + TG(14:1(9Z)/22:5(4Z,7Z,10Z,13Z,16Z)/22:5(4Z,7Z,10Z,13Z,16Z)); catalyst: Diacylglycerol O-acyltransferase 1 (DGAT1)

Linked pathways
Glycolysis via Dihydroxyacetone phosphate

Proteins
Glycerol-3-phosphate acyltransferase 1, mitochondrial (GPAM, Q9HCL2); Glycerol-3-phosphate dehydrogenase [NAD(+)], cytoplasmic (GPD1, P21695); 1-acyl-sn-glycerol-3-phosphate acyltransferase alpha (AGPAT1, Q99943); Diacylglycerol O-acyltransferase 1 (DGAT1, O75907); Phosphatidate phosphatase LPIN1 (LPIN1, Q14693)

Metabolites
Coenzyme A; DG(14:1(9Z)/22:5(4Z,7Z,10Z,13Z,16Z)/0:0); Dihydroxyacetone phosphate; Glycerol 3-phosphate; Hydrogen Ion; LPA(14:1(9Z)/0:0); Myristoleoyl-CoA; NAD; NADH; Osbondoyl-CoA; PA(14:1(9Z)/22:5(4Z,7Z,10Z,13Z,16Z)); Phosphate; TG(14:1(9Z)/22:5(4Z,7Z,10Z,13Z,16Z)/22:5(4Z,7Z,10Z,13Z,16Z)); Water

References
PMID 18238778, PMID 21873652, PMID 16214399, PMID 8944226, PMID 24549054, PMID 7772607, PMID 14702039, PMID 17974005

Pathway: De Novo Triacylglycerol Biosynthesis TG(14:1(9Z)/22:5(4Z,7Z,10Z,13Z,16Z)/22:5(4Z,7Z,10Z,13Z,16Z)) (SMP0021053, PW021928)